bin_003 (David-Lee86/min-com-choc): UTP and CTP de novo biosynthesis
Organism: an organism or community that the file does not name
3 reactions and 6 genes.

1. ATP:nucleoside-diphosphate phosphatransferase
   ATP + UDP => ADP + UTP  (cytosol)
   Genes: bin_003_contig1_113730_114161_+

2. UTP:ammonia ligase(ADP-forming)
   ATP + UTP + L-glutamine + H2O => 2 H+ + ADP + phosphate + CTP + L-glutamate  (cytosol)
   Genes: (bin_003_contig12_3823_4512_-) or (bin_003_contig6_268946_270583_+)

3. ATP:nucleoside-phosphate phosphotransferase
   ATP + UMP => ADP + UDP  (cytosol)
   Genes: (bin_003_contig12_384871_385611_-) or (bin_003_contig4_164895_165620_+) or (bin_003_contig12_218030_218665_-)

Genes: bin_003_contig1_113730_114161_+, bin_003_contig12_3823_4512_-, bin_003_contig6_268946_270583_+, bin_003_contig12_384871_385611_-, bin_003_contig4_164895_165620_+, bin_003_contig12_218030_218665_-